Threonine and Lysine Metabolism in Saccharomyces cerevisiae S288C
Subsystem of Results_151015_negative_control_0.25_iMM904_NADcorrected_1127_FTHFLm_YPD (tlawrence3/Tasmanian-Devil), a genome-scale metabolic model of Saccharomyces cerevisiae S288C. It holds 10 reactions and 9 genes.
The model file names no subsystems; reactions are grouped by the subsystem or pathway that their identifiers have in BiGG, VMH, KEGG or MetaCyc, so a group may be only a fragment of its pathway.

1. L aminoadipate semialdehyde dehydrogenase  NADH (R_AASAD2), EC 1.2.1.31
   L 2 Aminoadipate + ATP + H + Nicotinamide adenine dinucleotide reduced → L 2 Aminoadipate 6 semialdehyde + AMP + NAD+ + Diphosphate  (cytosol)
   Genes: LYS2 [YBR115C] and LYS5 [YGL154C]

2. Saccharopine dehydrogenase  NADP  L glutamate forming (R_SACCD1), EC 1.5.1.10, 1.5.1.9
   L 2 Aminoadipate 6 semialdehyde + L_Glutamate + H + Nicotinamide adenine dinucleotide phosphate reduced ⇌ H2O + NADP+ + L_Saccharopine  (cytosol)
   Genes: LYS9 [YNR050C]

3. Saccharopine dehydrogenase  NAD  L lysine forming (R_SACCD2), EC 1.5.1.7
   H2O + NAD+ + L_Saccharopine ⇌ 2_Oxoglutarate + H + L_Lysine + Nicotinamide adenine dinucleotide reduced  (cytosol)
   Genes: LYS1 [YIR034C]

4. Homoserine kinase (R_HSK), EC 2.7.1.39
   ATP + L_Homoserine → ADP + H + O Phospho L homoserine  (cytosol)
   Genes: THR1 [YHR025W]

5. Threonine synthase (R_THRS), EC 4.2.3.1
   H2O + O Phospho L homoserine → Phosphate + L_Threonine  (cytosol)
   Genes: THR4 [YCR053W]

6. 2 methylcitrate dehydratase  mitochondrial (R_MCITDm)
   2 Hydroxybutane 1 2 4 tricarboxylate ⇌ But 1 ene 1 2 4 tricarboxylate + H2O  (mitochondrion)

7. Homoacontinate hydratase  mitochondrial (R_HACNHm), EC 4.2.1.114, 4.2.1.36
   But 1 ene 1 2 4 tricarboxylate + H2O ⇌ Homoisocitrate  (mitochondrion)
   Genes: LYS4 [YDR234W]

8. Homoisocitrate dehydrogenase (R_HICITDm), EC 1.1.1.155, 1.1.1.286, 1.1.1.87
   Homoisocitrate + NAD+ ⇌ H + Nicotinamide adenine dinucleotide reduced + Oxaloglutarate  (mitochondrion)
   Genes: LYS12 [YIL094C]

9. Non enzymatic reaction (R_OXAGm), EC 1.1.1.286, 1.1.1.87
   H + Oxaloglutarate ⇌ 2_Oxoadipate + CO2  (mitochondrion)

10. L threonine deaminase  mitochondrial (R_THRD_Lm), EC 4.3.1.19
   L_Threonine → 2_Oxobutanoate + Ammonium  (mitochondrion)
   Genes: ILV1 [YER086W]

Genes: LYS2, LYS5, LYS4, LYS12, THR1, LYS9, LYS1, ILV1, THR4